Generated by homology with MetaCyc database (JunGeng/Microbiota-D3): UDP-N-acetylmuramoyl-pentapeptide biosynthesis I (meso-diaminopimelate containing)
Organism: Dorea formicigenerans ATCC 27755
7 reactions and 7 genes.

reaction | equation | compartment | EC | gene rule | PMID
GLUTRACE-RXN: glutamate racemase | L-glutamate ⇌ D-glutamate | system | 5.1.1.3 | murI | -
UDP-NACMURALA-GLU-LIG-RXN: UDP-N-acetylmuramoylalanine--D-glutamate ligase;UDP-N-acetylmuramoyl-L-alaninemdashD-glutamate ligase | ATP + UDP-N-acetyl-alpha-D-muramoyl-L-alanine + D-glutamate → ADP + H+ + phosphate + UDP-N-acetyl-alpha-D-muramoyl-L-alanyl-D-glutamate | system | 6.3.2.9 | murD | -
UDP-NACMURALGLDAPLIG-RXN: UDP-N-acetylmuramoyl-L-alanyl-D-glutamatemdash2,6-diaminopimelate ligase;UDP-N-acetylmuramoyl-L-alanyl-D-glutamate--2,6-diaminopimelate ligase | ATP + meso-diaminopimelate + UDP-N-acetyl-alpha-D-muramoyl-L-alanyl-D-glutamate → ADP + H+ + phosphate + UDP-N-acetyl-alpha-D-muramoyl-L-alanyl-gamma-D-glutamyl-meso-2,6-diaminopimelate | system | 6.3.2.13 | NQ560_RS11120 | -
DALADALALIG-RXN: D-alanine-D-alanine ligase;D-alaninemdashD-alanine ligase;D-alanine--D-alanine ligase;D-alanine:D-alanine ligase | ATP + 2 D-alanine → ADP + D-alanyl-D-alanine + H+ + phosphate | system | 6.3.2.4 | NQ560_RS13365 | -
UDPNACETYLGLUCOSAMENOLPYRTRANS-RXN: UDP-N-acetylglucosamine 1-carboxyvinyltransferase;UDP-N-acetylglucosamine enolpyruvyl transferase | phosphoenolpyruvate + UDP-N-acetyl-alpha-D-glucosamine → phosphate + UDP-N-acetyl-alpha-D-glucosamine-enolpyruvate | system | 2.5.1.7 | NQ560_RS00700 | -
UDPNACETYLMURAMATEDEHYDROG-RXN: UDP-N-acetylenolpyruvylglucosamine reductase;UDP-N-acetylenolpyruvoylglucosamine reductase | NADPH + H+ + UDP-N-acetyl-alpha-D-glucosamine-enolpyruvate → NADP+ + UDP-N-acetyl-alpha-D-muramate | system | 1.3.1.98 | murB | -
UDP-NACMUR-ALA-LIG-RXN: UDP-N-acetylmuramatemdashL-alanine ligase;UDP-N-acetylmuramate--L-alanine ligase;UDP-N-acetylmuramoyl--L-alanine ligase | ATP + L-alanine + UDP-N-acetyl-alpha-D-muramate → ADP + UDP-N-acetyl-alpha-D-muramoyl-L-alanine + H+ + phosphate | system | 6.3.2.8 | murC | -

Genes: murI, NQ560_RS13365, murB, NQ560_RS00700, NQ560_RS11120, murD, murC